One subsystem of AGORA 1.03 Lactobacillus reuteri MM4-1A, a genome-scale metabolic model of Lactobacillus reuteri MM4-1A: 12 reactions and 9 genes.

- ATP + Nicotinamide adenine dinucleotide → ADP + proton + Nicotinamide adenine dinucleotide phosphate in the cytosol. NAD Kinase (EC 2.7.1.23), encoded by 548485.3.peg.1858.
- dTTP + Nicotinamide adenine dinucleotide → dTDP + proton + Nicotinamide adenine dinucleotide phosphate in the cytosol. NAD kinase (dTTP) (EC 2.7.1.23), encoded by 548485.3.peg.1858.
- Water + Nicotinamide adenine dinucleotide → ADPribose + proton + Nicotinamide in the cytosol. NAD Nucleosidase (EC 3.2.2.5, 3.2.2.6, 3.5.1.-), no gene assigned.
- Water + Nicotinamide → Nicotinate + Ammonium in the cytosol. nicotinamidase (EC 3.5.1.19), encoded by 548485.3.peg.1341.
- proton + Nicotinate + 5-Phospho-alpha-D-ribose 1-diphosphate → Nicotinate D-ribonucleotide + Diphosphate in the cytosol. NAPRTase (EC 2.4.2.11), encoded by 548485.3.peg.1340 or 548485.3.peg.1732.
- ATP + proton + Nicotinate D-ribonucleotide → Deamino-NAD+ + Diphosphate in the cytosol. Nicotinate-Nucleotide Adenylyltransferase (EC 2.7.7.1, 2.7.7.18), encoded by 548485.3.peg.1451.
- ATP + Deamino-NAD+ + Ammonium → AMP + proton + Nicotinamide adenine dinucleotide + Diphosphate in the cytosol. NAD synthase (nh3) (EC 6.3.1.5, 6.3.5.1), encoded by 548485.3.peg.1731.
- ATP + Deamino-NAD+ + L-glutamine + Water → AMP + L-glutamate(1-) + proton + Nicotinamide adenine dinucleotide + Diphosphate in the cytosol. NAD Synthase (Glutamine-Hydrolysing) (EC 6.3.5.1), no gene assigned.
- 5,6-Dimethylbenzimidazole + Nicotinate D-ribonucleotide → N1-(5-Phospho-alpha-D-ribosyl)-5,6-dimethylbenzimidazole + proton + Nicotinate in the cytosol. Nicotinate-nucleotide dimethylbenzimidazole phosphoribosyltransferase (EC 2.4.2.21), encoded by 548485.3.peg.144.
- proton + Nicotinate + alpha-D-Ribose 1-phosphate ⇌ Nicotinate D-ribonucleoside + hydrogenphosphate in the cytosol. nucleotide phosphatase (EC 2.4.2.1), encoded by 548485.3.peg.35.
- Water + Nicotinate D-ribonucleotide → Nicotinate D-ribonucleoside + hydrogenphosphate in the cytosol. Nicotinate D-Ribonucleotide Phosphohydrolase (EC 3.1.3.-, 3.1.3.5), encoded by 548485.3.peg.964.
- hydrogenphosphate + N-Ribosylnicotinamide ⇌ proton + Nicotinamide + alpha-D-Ribose 1-phosphate in the cytosol. Purine-Nucleoside Phosphorylase (EC 2.4.2, 2.4.2.1), encoded by 548485.3.peg.35.

Genes: 548485.3.peg.1858, 548485.3.peg.1731, 548485.3.peg.1340, 548485.3.peg.1732, 548485.3.peg.1341, 548485.3.peg.1451, 548485.3.peg.144, 548485.3.peg.35, 548485.3.peg.964

Subsystem: NAD metabolism